Methylacidiphylum fumariolicum Pic - GEMv1.0.2 (cristalzucsd/Methylacidiphilum_fumariolicum): Pyrimidine catabolism
Organism: an organism or community that the file does not name
4 reactions and 2 genes.
The model file names no subsystems; reactions are grouped by the subsystem or pathway that their identifiers have in BiGG, VMH, KEGG or MetaCyc, so a group may be only a fragment of its pathway.

1. Dihydrothymin dehydrogenase (NADP), EC 1.3.1.2
   NADPH + H+ + thymine => 5,6-dihydrothymine + NADP+  (cytosol)
   Genes: preA

2. Dihydrouracil dehydrogenase (NADP), EC 1.3.1.2
   NADPH + H+ + uracil => 5,6-dihydrouracil + NADP+  (cytosol)
   Genes: preA

3. Dihydropyrimidinase (5,6-dihydrouracil), EC 3.5.2.2
   5,6-dihydrouracil + H2O => H+ + 3-ureidopropanoate  (cytosol)
   Genes: hydA

4. B-ureidopropionase, EC 3.5.1.6
   2 H+ + H2O + 3-ureidopropanoate => ammonium + beta-alanine + CO2  (cytosol)

Genes: preA, hydA